One subsystem of AGORA2 Streptococcus agalactiae CJB111, a genome-scale metabolic model of Streptococcus agalactiae CJB111, version 2.01: 4 reactions and 1 gene.

- CMP-N-acetyl-beta-neuraminate(2-) + ganglioside GM1 <-> CMP + GD1b + H+ in the cytosol. GD1b synthase, encoded by SAM_RS04660.
- N-Acetyl-D-galactosaminyl-1,4-beta-N-acetylneuraminyl-2,3-alpha-D- galactosyl-1,4-beta-D-glucosylceramide + CMP-N-acetyl-beta-neuraminate(2-) <-> CMP + GD2 + H+ in the cytosol. GD2 synthase, encoded by SAM_RS04660.
- CMP-N-acetyl-beta-neuraminate(2-) + GT1a <-> CMP + GQ1 + H+ in the cytosol. GQ1 synthase, encoded by SAM_RS04660.
- CMP-N-acetyl-beta-neuraminate(2-) + N-acetylneuraminosyl-D-galactosyl-N-acetyl-D-galactosaminyl-(N-acetylneuraminosyl)-D-galactosyl-D-glucosylceramide dianion <-> CMP + GT1b + H+ in the cytosol. GT1b synthase, encoded by SAM_RS04660.

Subsystem: O-glycan degradation